# Two-component system - Janthinobacterium sp. LM6
KEGG pathway jal02020
Organism: Janthinobacterium sp. LM6 (Prokaryotes > Bacteria > Betaproteobacteria > Janthinobacterium)
Projected from a reference pathway through KEGG orthologs, so not all of it need apply to this organism.
Class: Environmental Information Processing > Signal transduction

[Interactions and regulation (reference wiring, genes placed by orthology)]
- Orthophosphate is linked to BZG29_10765 [phoR]/BZG29_00650 [phoR] (relation type not given).
- BZG29_10765 [phoR]/BZG29_00650 [phoR] activates BZG29_10760 [phoB]/BZG29_08225 [phoB] by phosphorylation.
- BZG29_10760 [phoB]/BZG29_08225 [phoB] induces expression of BZG29_04860 [ALP]/BZG29_04865 [ALP].
- Nitrate/Nitrite is linked to BZG29_13925 [narX]/BZG29_07490 [narX] (relation type not given).
- BZG29_13925 [narX]/BZG29_07490 [narX] activates BZG29_13930 [narL] group (BZG29_13930 [narL], BZG29_07495 [narL], BZG29_09700 [narL], BZG29_22525 [narL]) by phosphorylation.
- BZG29_13930 [narL] group induces expression of BZG29_13895 [narG], BZG29_13900 [narH], BZG29_13905 [narJ] and BZG29_13910 [narI].
- Potassium cation is linked to BZG29_20360 [envZ] (relation type not given).
- BZG29_20360 [envZ] activates BZG29_20355 [ompR] by phosphorylation.
- Orthophosphate is linked to BZG29_03955 [senX3] (relation type not given).
- L-Fucose is linked to BZG29_16190 [fusK] (relation type not given).
- BZG29_03170 [creC] activates BZG29_03165 [creB] by phosphorylation.
- Copper is linked to BZG29_00105 [cusS] (relation type not given).
- BZG29_00105 [cusS] activates BZG29_00110 [cusR] by phosphorylation.
- L-Noradrenaline/L-Adrenaline activates BZG29_10680 [qseC].
- BZG29_10680 [qseC] activates BZG29_10670 [qseB] by phosphorylation.
- BZG29_10670 [qseB] induces expression of BZG29_12825 [fliC] group (BZG29_12825 [fliC], BZG29_12830 [fliC], BZG29_12835 [fliC], BZG29_12840 [fliC], BZG29_22775 [fliC]), fliA/BZG29_12725 [fliA], motC group (motC, BZG29_20190 [motA], BZG29_10355 [motA], BZG29_12720 [motA]), BZG29_10340 [flhD] and BZG29_10345 [flhC].
- Potassium cation activates BZG29_25380 [kdpD].
- BZG29_25380 [kdpD] activates BZG29_25375 [kdpE] by phosphorylation.
- BZG29_25375 [kdpE] induces expression of BZG29_25395 [kdpA], BZG29_25390 [kdpB] and BZG29_25385 [kdpC].
- BZG29_21725 [tctE] activates BZG29_21720 [tctD] by phosphorylation.
- BZG29_21720 [tctD] induces expression of BZG29_21710 [tctC].
- BZG29_13140 [glnD] activates BZG29_09955 [glnB].
- BZG29_09955 [glnB] activates BZG29_06500 [glnL].
- BZG29_06500 [glnL] activates BZG29_06505 [glnG] by phosphorylation.
- BZG29_06505 [glnG] induces expression of BZG29_26415 [glnA].
- Nitrogen is linked to BZG29_06500 [glnL] and BZG29_04785 [ntrY] (relation type not given).
- BZG29_04785 [ntrY] activates BZG29_04790 [ntrX] by phosphorylation.
- Succinate/(S)-Malate/L-Aspartate is linked to BZG29_00185 [dctB] (relation type not given).
- BZG29_00185 [dctB] activates BZG29_00190 [dctD]/BZG29_09520 [dctD] by phosphorylation.
- BZG29_00190 [dctD]/BZG29_09520 [dctD] induces expression of BZG29_12895 [dctA].
- The complex of BZG29_25180 [pilR] + BZG29_03635 [rpoN] induces expression of BZG29_26280 [pilA].
- L-Noradrenaline/L-Adrenaline is linked to BZG29_10680 [qseC] (relation type not given).
- BZG29_10680 [qseC] indirectly activates BZG29_01245 [glrK].
- BZG29_01245 [glrK] activates the complex of BZG29_01235 [glrR] + BZG29_03635 [rpoN] by phosphorylation.
- The complex of BZG29_25025 [pilJ] + BZG29_25020 [chpA] + BZG29_25030 [pilI] activates BZG29_25040 [pilG] and BZG29_25035 [pilH] by phosphorylation.
- The complex of BZG29_10375 [cheA]/BZG29_21980 [cheA] + BZG29_04170 [aer] group (BZG29_04170 [aer], BZG29_01135 [aer], BZG29_10235 [aer], BZG29_00050 [tsr], BZG29_15280 [tsr], BZG29_24280 [mcp], BZG29_19255 [mcp], BZG29_13965 [mcp], BZG29_18295 [mcp], BZG29_00135 [mcp], BZG29_01365 [mcp], BZG29_01465 [mcp], BZG29_11995 [mcp], BZG29_12535 [mcp], BZG29_13035 [mcp], BZG29_13040 [mcp], BZG29_20075 [mcp], BZG29_20750 [mcp], BZG29_14645 [mcp], BZG29_25625 [mcp], BZG29_21550 [mcp], BZG29_06685 [mcp], BZG29_22695 [mcp], BZG29_03020 [mcp], BZG29_10385 [mcp], BZG29_19755 [mcp], BZG29_09655 [mcp], BZG29_18355 [mcp]) + BZG29_13030 [cheW] group (BZG29_13030 [cheW], BZG29_13740 [cheW], BZG29_20335 [cheW], BZG29_10380 [cheW], BZG29_15965 [cheW]) activates BZG29_08030 [cheY] group (BZG29_08030 [cheY], BZG29_10370 [cheY], BZG29_10405 [cheY], BZG29_27020 [cheY], BZG29_22505 [cheY]), BZG29_10400 [cheB]/BZG29_22080 [cheB]/BZG29_20455 [cheBR] and BZG29_22640 [cheV] by phosphorylation.
- BZG29_10400 [cheB]/BZG29_22080 [cheB]/BZG29_20455 [cheBR] inhibits BZG29_04170 [aer] group by demethylation.
- BZG29_10390 [cheR] group (BZG29_10390 [cheR], BZG29_22085 [cheR], BZG29_15720 [cheR], BZG29_15955 [cheR], BZG29_20455 [cheBR]) activates BZG29_04170 [aer] group by methylation.
- The complex of BZG29_08585 [wspA] + BZG29_08580 [wspB]/BZG29_08570 [wspD] + BZG29_08565 [wspE] activates BZG29_08555 [wspR] and BZG29_08560 [wspF] by phosphorylation.
- BZG29_08560 [wspF] inhibits BZG29_08585 [wspA] by demethylation.
- BZG29_08555 [wspR] is linked to 3',5'-Cyclic diGMP (relation type not given).
- BZG29_08575 [wspC] activates BZG29_08585 [wspA] by methylation.
- CAI-1 is linked to BZG29_23120 [cqsS] (relation type not given).
- Succinate/Fumarate is linked to BZG29_24605 [dctS] (relation type not given).
- BZG29_24605 [dctS] activates BZG29_24610 [dctR] by phosphorylation.
- BZG29_24610 [dctR] induces expression of BZG29_24600 [dctP], BZG29_24595 [dctQ] and BZG29_24590 [dctM].
- Tetrathionate is linked to BZG29_03460 [ttrS] (relation type not given).
- Oxygen is linked to BZG29_24145 [fixL] (relation type not given).
- BZG29_24145 [fixL] activates BZG29_03455 [fixJ] by phosphorylation.
- BZG29_13735 [rpfG] acts indirectly on BZG29_03635 [rpoN].
- BZG29_15675 [regB] activates BZG29_15670 [regA] by phosphorylation.
- BZG29_15670 [regA] induces expression of BZG29_23610 [CYC] group (BZG29_23610 [CYC], BZG29_16290 [CYC], BZG29_25790 [CYC], BZG29_15285 [CYC]), BZG29_02570 [UQCRFS1], BZG29_02565 [CYTB], BZG29_02560 [CYC1], BZG29_01160 [ccoN], BZG29_01165 [ccoO], BZG29_01170 [ccoQ], BZG29_01175 [ccoP], BZG29_19295 [cydA]/BZG29_09195 [cydA]/BZG29_12130 [cydA], BZG29_19290 [cydB]/BZG29_09190 [cydB]/BZG29_12135 [cydB] and BZG29_12140 [cydX].
- 3-Hydroxy-palmitic acid methyl ester is linked to BZG29_16245 [phcS] (relation type not given).
- BZG29_16245 [phcS] activates BZG29_16240 [phcR] by phosphorylation.
- BZG29_12710 [flgM]/BZG29_22965 [flgM] inhibits fliA/BZG29_12725 [fliA].

[Genes]
- BZG29_10765: phosphate regulon sensor histidine kinase PhoR [K07636; EC 2.7.13.3]
- BZG29_00650: PAS domain-containing sensor histidine kinase [K07636; EC 2.7.13.3]
- BZG29_10760: DNA-binding response regulator [K07657]
- BZG29_08225: DNA-binding response regulator [K07657]
- BZG29_04860: alkaline phosphatase [K01077; EC 3.1.3.1]
- BZG29_04865: alkaline phosphatase [K01077; EC 3.1.3.1]
- BZG29_24050: phosphodiesterase [K01113; EC 3.1.3.1]
- BZG29_27360: alkaline phosphatase [K01113; EC 3.1.3.1]
- BZG29_03955: ATP-binding protein [K07768; EC 2.7.13.3]
- BZG29_10735: phosphate ABC transporter substrate-binding protein PstS [K02040]
- BZG29_20360: two-component sensor histidine kinase [K07638; EC 2.7.13.3]
- BZG29_20355: two-component system response regulator OmpR [K07659]
- BZG29_19920: serine peptidase [K04771; EC 3.4.21.107]
- BZG29_22410: peptidase [K04771; EC 3.4.21.107]
- BZG29_20580: trypsin [K04771; EC 3.4.21.107]
- BZG29_03170: two-component system sensor histidine kinase CreC [K07641; EC 2.7.13.3]
- BZG29_03165: two-component system response regulator CreB [K07663]
- BZG29_20475: efflux transporter periplasmic adaptor subunit [K07799]
- BZG29_03345: efflux transporter periplasmic adaptor subunit [K07799]
- BZG29_20470: multidrug transporter subunit MdtC [K07788]
- BZG29_20465: nodulation protein [K07789]
- BZG29_00105: two-component sensor histidine kinase [K07644; EC 2.7.13.3]
- BZG29_00110: DNA-binding response regulator [K07665]
- BZG29_10680: two-component sensor histidine kinase [K07645; EC 2.7.13.3]
- BZG29_10670: DNA-binding response regulator [K07666]
- BZG29_10340: flagellar transcriptional activator FlhD [K02403]
- BZG29_10345: transcriptional regulator FlhC [K02402]
- BZG29_12825: Lateral flagellin [K02406]
- BZG29_12830: Lateral flagellin [K02406]
- BZG29_12835: Lateral flagellin [K02406]
- BZG29_12840: Lateral flagellin [K02406]
- BZG29_22775: flagellin [K02406]
- BZG29_12725: RNA polymerase sigma factor FliA [K02405]
- fliA (BZG29_22995): RNA polymerase sigma factor FliA [K02405]
- BZG29_20190: flagellar motor stator protein MotA [K02556]
- BZG29_10355: flagellar motor stator protein MotA [K02556]
- BZG29_12720: flagellar motor stator protein MotA [K02556]
- motC (BZG29_22990): flagellar motor protein [K02556]
- BZG29_25380: two-component system sensor histidine kinase KdbD [K07646; EC 2.7.13.3]
- BZG29_25375: DNA-binding response regulator [K07667]
- BZG29_25395: potassium-transporting ATPase subunit KdpA [K01546]
- BZG29_25390: potassium-transporting ATPase subunit B [K01547; EC 7.2.2.6]
- BZG29_25385: potassium-transporting ATPase subunit C [K01548]
- BZG29_21725: sensor histidine kinase [K07649; EC 2.7.13.3]
- BZG29_21720: DNA-binding response regulator [K07774]
- BZG29_21710: tricarboxylate transporter [K07795]
- BZG29_05405: heme A synthase [K02259; EC 1.17.99.9]
- BZG29_00010: chromosomal replication initiation protein DnaA [K02313]
- BZG29_06335: hypothetical protein [K03739]
- BZG29_00870: D-alanyl-D-alanine dipeptidase [K08641; EC 3.4.13.22]
- BZG29_21435: CoA ester lyase [K01644; EC 4.1.3.34]
- BZG29_10795: sensor histidine kinase [K08082; EC 2.7.13.3]
- BZG29_08360: sensor histidine kinase [K08082; EC 2.7.13.3]
- BZG29_08185: GDP-mannose dehydrogenase [K00066; EC 1.1.1.132]
- BZG29_04905: ABC transporter [K09697; EC 7.2.2.4]
- BZG29_04900: ABC transporter [K09696]
- BZG29_13925: transcriptional regulator [K07673; EC 2.7.13.3]
- BZG29_07490: histidine kinase [K07673; EC 2.7.13.3]
- BZG29_13930: DNA-binding response regulator [K07684]
- BZG29_07495: DNA-binding response regulator [K07684]
- BZG29_09700: hypothetical protein [K07684]
- BZG29_22525: DNA-binding response regulator [K07684]
- BZG29_13895: nitrate reductase subunit alpha [K00370; EC 1.7.5.1, 1.7.99.-]
- BZG29_13900: nitrate reductase subunit beta [K00371; EC 1.7.5.1, 1.7.99.-]
- BZG29_13910: respiratory nitrate reductase subunit gamma [K00374; EC 1.7.5.1, 1.7.99.-]
- BZG29_13905: nitrate reductase molybdenum cofactor assembly chaperone [K00373]
- BZG29_09900: hypothetical protein [K07675; EC 2.7.13.3]
- BZG29_22760: two-component sensor histidine kinase [K07675; EC 2.7.13.3]
- BZG29_16190: hypothetical protein [K20263; EC 2.7.13.3]
- BZG29_04220: DNA-binding response regulator [K07689]
- BZG29_22765: DNA-binding response regulator [K07689]
- BZG29_13545: hypothetical protein [K07679; EC 2.7.13.3]
- BZG29_03865: spore coat protein U [K27078]
- BZG29_03880: hypothetical protein [K27078]
- BZG29_03870: pilus assembly protein PapD [K07346]
- BZG29_13565: fimbrial protein [K07347]
- BZG29_03875: fimbrial assembly protein [K07347]
- BZG29_17590: fimbrial protein [K07347]
- BZG29_02445: pilus assembly protein [K02651]
- BZG29_09705: hypothetical protein [K02651]
- BZG29_22530: pilus assembly protein PilA [K02651]
- BZG29_22535: hypothetical protein [K02651]
- BZG29_02460: Flp pilus assembly protein CpaB [K02279]
- BZG29_09715: Flp pilus assembly protein CpaB [K02279]
- BZG29_22560: Flp pilus assembly protein CpaB [K02279]
- BZG29_02465: outer membrane channel protein [K02280]
- BZG29_09720: hypothetical protein [K02280]
- BZG29_22565: outer membrane channel protein [K02280]
- BZG29_02490: response regulator receiver protein [K02282]
- BZG29_09730: response regulator receiver protein [K02282]
- BZG29_22590: response regulator receiver protein [K02282]
- BZG29_02495: pilus assembly protein CpaF [K02283; EC 7.4.2.8]
- BZG29_09735: pilus assembly protein CpaF [K02283; EC 7.4.2.8]
- BZG29_22595: pilus assembly protein CpaF [K02283; EC 7.4.2.8]
- BZG29_02500: pilus assembly protein TadB [K12510]
- BZG29_09740: pilus assembly protein TadB [K12510]
- BZG29_22600: pilus assembly protein TadB [K12510]
- BZG29_02505: type II secretion system protein [K12511]
- BZG29_09745: type II secretion system protein [K12511]
- BZG29_22605: type II secretion system protein [K12511]
- BZG29_13140: [protein-PII] uridylyltransferase [K00990; EC 2.7.7.59]
- BZG29_09955: transcriptional regulator [K04751]
- BZG29_06500: PAS domain-containing sensor histidine kinase [K07708; EC 2.7.13.3]
- BZG29_06505: nitrogen regulation protein NR(I) [K07712]
- BZG29_26415: glutamine synthetase [K01915; EC 6.3.1.2]
- BZG29_04785: PAS domain-containing sensor histidine kinase [K13598; EC 2.7.13.3]
- BZG29_04790: two-component system response regulator [K13599]
- BZG29_00765: acetyl-CoA acetyltransferase [K00626; EC 2.3.1.9]
- BZG29_02040: acetyl-CoA acetyltransferase [K00626; EC 2.3.1.9]
- BZG29_15905: acetyl-CoA acetyltransferase [K00626; EC 2.3.1.9]
- BZG29_00185: two-component sensor histidine kinase [K10125; EC 2.7.13.3]
- BZG29_00190: Fis family transcriptional regulator [K10126]
- BZG29_09520: Fis family transcriptional regulator [K10126]
- BZG29_12895: C4-dicarboxylate transporter DctA [K11103]
- BZG29_25180: hypothetical protein [K02667]
- BZG29_03635: RNA polymerase factor sigma-54 [K03092]
- BZG29_26280: prepilin-type N-terminal cleavage/methylation domain-containing protein [K02650]
- BZG29_01245: two-component sensor histidine kinase [K07711; EC 2.7.13.3]
- BZG29_01235: two-component system response regulator GlrR [K07715]
- BZG29_10390: chemotaxis protein CheR [K00575; EC 2.1.1.80]
- BZG29_22085: chemotaxis protein CheR [K00575; EC 2.1.1.80]
- BZG29_15720: chemotaxis protein CheR [K00575; EC 2.1.1.80]
- BZG29_15955: chemotaxis protein [K00575; EC 2.1.1.80]
- BZG29_20455: chemotaxis protein CheB [K13924; EC 2.1.1.80, 3.1.1.61]
- BZG29_24280: methyl-accepting chemotaxis protein [K03406]
- BZG29_19255: methyl-accepting chemotaxis protein [K03406]
- BZG29_13965: chemotaxis protein [K03406]
- BZG29_18295: chemotaxis protein [K03406]
- BZG29_00135: chemotaxis protein [K03406]
- BZG29_01365: methyl-accepting chemotaxis protein [K03406]
- BZG29_01465: chemotaxis protein [K03406]
- BZG29_11995: methyl-accepting chemotaxis protein [K03406]
- BZG29_12535: chemotaxis protein [K03406]
- BZG29_13035: hypothetical protein [K03406]
- BZG29_13040: hypothetical protein [K03406]
- BZG29_20075: hypothetical protein [K03406]
- BZG29_20750: chemotaxis protein [K03406]
- BZG29_14645: chemotaxis protein [K03406]
- BZG29_25625: chemotaxis protein [K03406]
- BZG29_21550: methyl-accepting chemotaxis protein [K03406]
- BZG29_06685: methyl-accepting chemotaxis protein [K03406]
- BZG29_22695: hypothetical protein [K03406]
- BZG29_03020: methyl-accepting chemotaxis protein [K03406]
- BZG29_10385: methyl-accepting chemotaxis protein [K03406]
- BZG29_19755: hypothetical protein [K03406]
- BZG29_09655: chemotaxis protein [K03406]
- BZG29_18355: methyl-accepting chemotaxis protein [K03406]
- BZG29_00050: hypothetical protein [K05874]
- BZG29_15280: methyl-accepting chemotaxis protein [K05874]
- BZG29_04170: chemotaxis protein [K03776]
- BZG29_01135: chemotaxis protein [K03776]
- BZG29_10235: chemotaxis protein [K03776]
- BZG29_13030: chemotaxis protein CheW [K03408]
- BZG29_13740: chemotaxis protein CheW [K03408]
- BZG29_20335: chemotaxis protein CheW [K03408]
- BZG29_10380: chemotaxis protein CheW [K03408]
- BZG29_15965: chemotaxis protein CheW [K03408]
- BZG29_10375: chemotaxis protein CheA [K03407; EC 2.7.13.3]
- BZG29_21980: chemotaxis protein CheA [K03407; EC 2.7.13.3]
- BZG29_08030: response regulator [K03413]
- BZG29_10370: response regulator [K03413]
- BZG29_10405: response regulator [K03413]
- BZG29_27020: hypothetical protein [K03413]
- BZG29_22505: response regulator [K03413]
- BZG29_10400: chemotaxis response regulator protein-glutamate methylesterase [K03412; EC 3.1.1.61, 3.5.1.44]
- BZG29_22080: chemotaxis protein CheB [K03412; EC 3.1.1.61, 3.5.1.44]
- BZG29_22640: chemotaxis protein CheV [K03415]
- BZG29_25025: chemotaxis protein [K02660]
- BZG29_25030: type IV pili signal transduction protein [K02659]
- BZG29_25020: hybrid sensor histidine kinase/response regulator [K06596]
- BZG29_25040: two-component system response regulator [K02657]
- BZG29_25035: two-component system response regulator [K02658]
- BZG29_08575: methyltransferase [K13486]
- BZG29_08585: chemotaxis protein [K13487]
- BZG29_08580: chemotaxis protein [K13488]
- BZG29_08570: chemotaxis protein CheW [K13489]
- BZG29_08565: hybrid sensor histidine kinase/response regulator [K13490]
- BZG29_08560: chemotaxis response regulator protein-glutamate methylesterase [K13491; EC 3.1.1.61]
- BZG29_08555: diguanylate cyclase response regulator [K11444; EC 2.7.7.65]
- BZG29_23120: two-component sensor histidine kinase [K10916; EC 2.7.13.3, 3.1.3.-]
- BZG29_24605: PAS domain-containing sensor histidine kinase [K11711; EC 2.7.13.3]
- BZG29_24610: DNA-binding response regulator [K11712]
- BZG29_24600: C4-dicarboxylate ABC transporter [K11688]
- BZG29_24595: C4-dicarboxylate ABC transporter permease [K11689]
- BZG29_24590: C4-dicarboxylate ABC transporter permease [K11690]
- BZG29_03460: hypothetical protein [K13040; EC 2.7.13.3]
- BZG29_03450: tetrathionate reductase subunit A [K08357]
- BZG29_03440: tetrathionate reductase subunit B [K08358]
- BZG29_03445: tetrathionate reductase [K08359]
- BZG29_24145: histidine kinase [K14986; EC 2.7.13.3]
- BZG29_03455: DNA-binding response regulator [K14987]
- artP (BZG29_27330): arginine transporter ATP-binding subunit [K10004; EC 7.4.2.1]
- BZG29_27335: amino acid ABC transporter permease [K10002]
- BZG29_27340: glutamate ABC transporter permease [K10003]
- BZG29_27345: amino acid ABC transporter substrate-binding protein [K10001]
- BZG29_13735: two-component system response regulator [K13815]
- BZG29_01860: Crp/Fnr family transcriptional regulator [K10914]
- BZG29_17015: cyclic nucleotide-binding protein [K10914]
- BZG29_12230: Crp/Fnr family transcriptional regulator [K10914]
- BZG29_15675: two-component sensor histidine kinase [K15011; EC 2.7.13.3]
- BZG29_15670: two-component system response regulator [K15012]
- BZG29_02570: ubiquinol-cytochrome c reductase iron-sulfur subunit [K00411; EC 7.1.1.8]
- BZG29_02565: cytochrome b [K00412]
- BZG29_02560: cytochrome c1 [K00413]
- BZG29_23610: cytochrome C' [K08738]
- BZG29_16290: cytochrome c family protein [K08738]
- BZG29_25790: cache type 2 domain-containing protein [K08738]
- BZG29_15285: histidine kinase [K08738]
- BZG29_01160: cytochrome c oxidase, cbb3-type subunit I [K00404; EC 7.1.1.9]
- BZG29_01165: cytochrome-c oxidase, cbb3-type subunit II [K00405]
- BZG29_01170: cytochrome C oxidase Cbb3 [K00407]
- BZG29_01175: cytochrome-c oxidase, cbb3-type subunit III [K00406]
- BZG29_19295: cytochrome ubiquinol oxidase subunit I [K00425; EC 7.1.1.7]
- BZG29_09195: cytochrome ubiquinol oxidase subunit I [K00425; EC 7.1.1.7]
- BZG29_12130: cytochrome d terminal oxidase subunit 1 [K00425; EC 7.1.1.7]
- BZG29_19290: cytochrome d ubiquinol oxidase subunit II [K00426; EC 7.1.1.7]
- BZG29_09190: cytochrome BD ubiquinol oxidase subunit II [K00426; EC 7.1.1.7]
- BZG29_12135: cytochrome d ubiquinol oxidase subunit II [K00426; EC 7.1.1.7]
- BZG29_12140: cyd operon protein YbgT [K00424; EC 7.1.1.7]
- BZG29_14675: hypothetical protein [K12340]
- BZG29_26545: channel protein TolC [K12340]
- BZG29_16250: SAM-dependent methyltransferase [K19620]
- BZG29_16245: two-component sensor histidine kinase [K19621; EC 2.7.13.3]
- BZG29_16240: hypothetical protein [K19622]
- BZG29_08115: polysaccharide export protein EpsE [K01991]
- BZG29_14895: sugar ABC transporter substrate-binding protein [K01991]
- BZG29_26740: hypothetical protein [K01991]
- BZG29_14875: UDP-N-acetylglucosamine 2-epimerase (non-hydrolyzing) [K01791; EC 5.1.3.14]
- BZG29_25240: RNA polymerase subunit sigma [K23514]
- BZG29_23735: RNA polymerase subunit sigma [K23514]
- BZG29_13845: RNA polymerase subunit sigma [K23514]
- BZG29_24685: RNA polymerase subunit sigma [K23514]
- BZG29_03535: RNA polymerase subunit sigma [K23514]
- BZG29_18695: RNA polymerase subunit sigma [K23514]
- BZG29_18700: hypothetical protein [K07165]
- BZG29_24690: histidine kinase [K07165]
- BZG29_16635: hypothetical protein [K07165]
- BZG29_03540: iron dicitrate transport regulator FecR [K07165]
- BZG29_13635: hypothetical protein [K07165]
- BZG29_13690: hypothetical protein [K07165]
- BZG29_23700: hypothetical protein [K07165]
- BZG29_23740: hypothetical protein [K07165]
- BZG29_13850: hypothetical protein [K07165]
- BZG29_19625: hypothetical protein [K07165]
- BZG29_25235: hypothetical protein [K07165]
- BZG29_10605: hypothetical protein [K07165]
- BZG29_00700: hypothetical protein [K07165]
- BZG29_13945: hypothetical protein [K20973; EC 2.7.13.3]
- BZG29_16720: hybrid sensor histidine kinase/response regulator [K20974; EC 2.7.13.3]
- BZG29_12710: flagellar biosynthesis anti-sigma factor FlgM [K02398]
- BZG29_22965: flagellar biosynthesis anti-sigma factor FlgM [K02398]
